One subsystem of Shewanella_sp__A9_bc55__testmultiplegenomes_RAST_fbamodel_SEED_model (TheMEMOLab/SalmonMicrobialGenomeAtlas_SMGA), a genome-scale metabolic model of Shewanella sp.: 14 reactions and 10 genes.
The model file names no subsystems; reactions are grouped by the subsystem or pathway that their identifiers have in BiGG, VMH, KEGG or MetaCyc, so a group may be only a fragment of its pathway.

1. (S)-3-Hydroxyhexadecanoyl-CoA hydro-lyase, EC 4.2.1.17, 4.2.1.74
   (S)-3-Hydroxyhexadecanoyl-CoA <=> H2O + (2E)-Hexadecenoyl-CoA  (cytosol_0)
   Genes: (Shewanella_sp._A9_bc55__testmultiplegenomes.RAST.CDS.3108 or Shewanella_sp._A9_bc55__testmultiplegenomes.RAST.CDS.2303 or Shewanella_sp._A9_bc55__testmultiplegenomes.RAST.CDS.1114 or Shewanella_sp._A9_bc55__testmultiplegenomes.RAST.CDS.2068 or Shewanella_sp._A9_bc55__testmultiplegenomes.RAST.CDS.1113) or Shewanella_sp._A9_bc55__testmultiplegenomes.RAST.CDS.1357

2. (S)-Hydroxyhexanoyl-CoA:NAD+ oxidoreductase, EC 1.1.1.211, 1.1.1.35
   NAD + (S)-Hydroxyhexanoyl-CoA <=> NADH + H+ + 3-Oxohexanoyl-CoA  (cytosol_0)
   Genes: Shewanella_sp._A9_bc55__testmultiplegenomes.RAST.CDS.1113 or Shewanella_sp._A9_bc55__testmultiplegenomes.RAST.CDS.3108 or Shewanella_sp._A9_bc55__testmultiplegenomes.RAST.CDS.1114

3. butanoyl CoA acetyl CoA C butanoyltransferase, EC 2.3.1.16, 2.3.1.9
   Acetyl-CoA + Butyryl-CoA <=> CoA + 3-Oxohexanoyl-CoA  (cytosol_0)
   Genes: (Shewanella_sp._A9_bc55__testmultiplegenomes.RAST.CDS.3107 or Shewanella_sp._A9_bc55__testmultiplegenomes.RAST.CDS.1115) or Shewanella_sp._A9_bc55__testmultiplegenomes.RAST.CDS.1360

4. (S)-Hydroxyhexanoyl-CoA hydro-lyase, EC 4.2.1.-, 4.2.1.17, 4.2.1.74
   (S)-Hydroxyhexanoyl-CoA <=> H2O + (2E)-Hexenoyl-CoA  (cytosol_0)
   Genes: Shewanella_sp._A9_bc55__testmultiplegenomes.RAST.CDS.1357 or (Shewanella_sp._A9_bc55__testmultiplegenomes.RAST.CDS.1113 or Shewanella_sp._A9_bc55__testmultiplegenomes.RAST.CDS.2068 or Shewanella_sp._A9_bc55__testmultiplegenomes.RAST.CDS.1114 or Shewanella_sp._A9_bc55__testmultiplegenomes.RAST.CDS.2303 or Shewanella_sp._A9_bc55__testmultiplegenomes.RAST.CDS.3108)

5. Hexanoyl-CoA:acetyl-CoA C-acyltransferase, EC 2.3.1.16
   Acetyl-CoA + Hexanoyl-CoA <=> CoA + 3-Oxooctanoyl-CoA  (cytosol_0)
   Genes: (Shewanella_sp._A9_bc55__testmultiplegenomes.RAST.CDS.3107 or Shewanella_sp._A9_bc55__testmultiplegenomes.RAST.CDS.1115) or Shewanella_sp._A9_bc55__testmultiplegenomes.RAST.CDS.1360

6. (S)-Hydroxydecanoyl-CoA hydro-lyase, EC 4.2.1.17, 4.2.1.74
   (S)-Hydroxydecanoyl-CoA <=> H2O + (2E)-Decenoyl-CoA  (cytosol_0)
   Genes: (Shewanella_sp._A9_bc55__testmultiplegenomes.RAST.CDS.1113 or Shewanella_sp._A9_bc55__testmultiplegenomes.RAST.CDS.2068 or Shewanella_sp._A9_bc55__testmultiplegenomes.RAST.CDS.1114 or Shewanella_sp._A9_bc55__testmultiplegenomes.RAST.CDS.2303 or Shewanella_sp._A9_bc55__testmultiplegenomes.RAST.CDS.3108) or Shewanella_sp._A9_bc55__testmultiplegenomes.RAST.CDS.1357

7. (S)-3-Hydroxydodecanoyl-CoA hydro-lyase, EC 4.2.1.17, 4.2.1.74
   (S)-3-Hydroxydodecanoyl-CoA <=> H2O + (2E)-Dodecenoyl-CoA  (cytosol_0)
   Genes: (Shewanella_sp._A9_bc55__testmultiplegenomes.RAST.CDS.2068 or Shewanella_sp._A9_bc55__testmultiplegenomes.RAST.CDS.1113 or Shewanella_sp._A9_bc55__testmultiplegenomes.RAST.CDS.3108 or Shewanella_sp._A9_bc55__testmultiplegenomes.RAST.CDS.1114 or Shewanella_sp._A9_bc55__testmultiplegenomes.RAST.CDS.2303) or Shewanella_sp._A9_bc55__testmultiplegenomes.RAST.CDS.1357

8. Octanoyl-CoA:acetyl-CoA C-acyltransferase, EC 2.3.1.16
   Acetyl-CoA + Octanoyl-CoA <=> CoA + 3-Oxodecanoyl-CoA  (cytosol_0)
   Genes: (Shewanella_sp._A9_bc55__testmultiplegenomes.RAST.CDS.1115 or Shewanella_sp._A9_bc55__testmultiplegenomes.RAST.CDS.3107) or (Shewanella_sp._A9_bc55__testmultiplegenomes.RAST.CDS.3107 or Shewanella_sp._A9_bc55__testmultiplegenomes.RAST.CDS.1115) or Shewanella_sp._A9_bc55__testmultiplegenomes.RAST.CDS.1360

9. myristoyl-CoA:acetylCoA C-myristoyltransferase, EC 2.3.1.155, 2.3.1.16
   Acetyl-CoA + Myristoyl-CoA <=> CoA + 3-Oxopalmitoyl-CoA  (cytosol_0)
   Genes: (Shewanella_sp._A9_bc55__testmultiplegenomes.RAST.CDS.1115 or Shewanella_sp._A9_bc55__testmultiplegenomes.RAST.CDS.3107) or Shewanella_sp._A9_bc55__testmultiplegenomes.RAST.CDS.1360

10. (S)-Hydroxyoctanoyl-CoA hydro-lyase, EC 4.2.1.17, 4.2.1.74
   (S)-Hydroxyoctanoyl-CoA <=> H2O + (2E)-Octenoyl-CoA  (cytosol_0)
   Genes: (Shewanella_sp._A9_bc55__testmultiplegenomes.RAST.CDS.2068 or Shewanella_sp._A9_bc55__testmultiplegenomes.RAST.CDS.1113 or Shewanella_sp._A9_bc55__testmultiplegenomes.RAST.CDS.3108 or Shewanella_sp._A9_bc55__testmultiplegenomes.RAST.CDS.2303 or Shewanella_sp._A9_bc55__testmultiplegenomes.RAST.CDS.1114) or Shewanella_sp._A9_bc55__testmultiplegenomes.RAST.CDS.1357

11. Decanoyl-CoA:acetyl-CoA C-acyltransferase, EC 2.3.1.16
   Acetyl-CoA + Decanoyl-CoA <=> CoA + 3-Oxododecanoyl-CoA  (cytosol_0)
   Genes: (Shewanella_sp._A9_bc55__testmultiplegenomes.RAST.CDS.1115 or Shewanella_sp._A9_bc55__testmultiplegenomes.RAST.CDS.3107) or (Shewanella_sp._A9_bc55__testmultiplegenomes.RAST.CDS.3107 or Shewanella_sp._A9_bc55__testmultiplegenomes.RAST.CDS.1115) or Shewanella_sp._A9_bc55__testmultiplegenomes.RAST.CDS.1360

12. Palmitoyl-CoA hydrolase, EC 3.1.2.2, 3.1.2.22
   H2O + Palmitoyl-CoA => CoA + H+ + Palmitate  (cytosol_0)
   Genes: Shewanella_sp._A9_bc55__testmultiplegenomes.RAST.CDS.1372

13. (S)-3-Hydroxytetradecanoyl-CoA hydro-lyase, EC 4.2.1.17, 4.2.1.74
   (S)-3-Hydroxytetradecanoyl-CoA <=> H2O + (2E)-Tetradecenoyl-CoA  (cytosol_0)
   Genes: (Shewanella_sp._A9_bc55__testmultiplegenomes.RAST.CDS.1114 or Shewanella_sp._A9_bc55__testmultiplegenomes.RAST.CDS.2303 or Shewanella_sp._A9_bc55__testmultiplegenomes.RAST.CDS.3108 or Shewanella_sp._A9_bc55__testmultiplegenomes.RAST.CDS.1113 or Shewanella_sp._A9_bc55__testmultiplegenomes.RAST.CDS.2068) or Shewanella_sp._A9_bc55__testmultiplegenomes.RAST.CDS.1357

14. Lauroyl-CoA:acetyl-CoA C-acyltransferase, EC 2.3.1.16
   Acetyl-CoA + Lauroyl-CoA <=> CoA + 3-Oxotetradecanoyl-CoA  (cytosol_0)
   Genes: (Shewanella_sp._A9_bc55__testmultiplegenomes.RAST.CDS.1115 or Shewanella_sp._A9_bc55__testmultiplegenomes.RAST.CDS.3107) or (Shewanella_sp._A9_bc55__testmultiplegenomes.RAST.CDS.3107 or Shewanella_sp._A9_bc55__testmultiplegenomes.RAST.CDS.1115) or Shewanella_sp._A9_bc55__testmultiplegenomes.RAST.CDS.1360

Subsystem: Fatty acid elongation